Organism: Homo sapiens
Category: Metabolite Pathway / Metabolic

## Description
A triglyceride (TG, triacylglycerol, TAG, or triacylglyceride) is an ester derived from glycerol and three fatty acids. Triglycerides are the main constituents of body fat in humans and other animals, as well as vegetable fat. They are also present in the blood to enable the bidirectional transference of adipose fat and blood glucose from the liver, and are a major component of human skin oils. (Wikipedia) De novo biosynthesis of triglycerides is also known as the phosphatidic acid pathway, and it is mainly associated with the liver and adipose tissue. All membrane-localized enzymes are coloured dark green in the image. First, dihydroxyacetone phosphate (or glycerone phosphate) from glycolysis is used by the cytosolic enzyme glycerol-3-phosphate dehydrogenase [NAD(+)] to synthesize sn-glycerol 3-phosphate. Second, the mitochondrial outer membrane enzyme glycerol-3-phosphate acyltransferase esterifies an acyl-group to the sn-1 position of sn-glycerol 3-phosphate to form 1-acyl-sn-glycerol 3-phosphate (lysophosphatidic acid or LPA). The next three steps are localized to the endoplasmic reticulum membrane. The enzyme 1-acyl-sn-glycerol-3-phosphate acyltransferase converts LPA into phosphatidic acid (1,2-diacyl-sn-glycerol 3-phosphate) by esterifying an acyl-group to the sn-2 position of the glycerol backbone. Next, magnesium-dependent phosphatidate phosphatase catalyzes the conversion of phosphatidic acid into diacylglycerol. Last, the enzyme diacylglycerol O-acyltransferase synthesizes triacylglycerol from diacylglycerol and a fatty acyl-CoA.

## Reactions and transport
1. NADH + Dihydroxyacetone phosphate + Hydrogen Ion => NAD + Glycerol 3-phosphate; catalysed by Glycerol-3-phosphate dehydrogenase [NAD(+)], cytoplasmic (GPD1)
2. Decanoyl-CoA + Glycerol 3-phosphate => Coenzyme A + LPA(10:0/0:0); catalysed by Glycerol-3-phosphate acyltransferase 1, mitochondrial (GPAM)
3. LPA(10:0/0:0) + Tetradecanoyl-CoA => Coenzyme A + PA(10:0/14:0); catalysed by 1-acyl-sn-glycerol-3-phosphate acyltransferase alpha (AGPAT1)
4. PA(10:0/14:0) + Water => DG(10:0/14:0/0:0) + Phosphate; catalysed by Phosphatidate phosphatase LPIN1 (LPIN1)
5. DG(10:0/14:0/0:0) + Palmityl-CoA => Coenzyme A + TG(10:0/14:0/16:0); catalysed by Diacylglycerol O-acyltransferase 1 (DGAT1)

## Linked pathways
Glycolysis via Dihydroxyacetone phosphate

## Proteins
Glycerol-3-phosphate acyltransferase 1, mitochondrial (GPAM, Q9HCL2); Glycerol-3-phosphate dehydrogenase [NAD(+)], cytoplasmic (GPD1, P21695); 1-acyl-sn-glycerol-3-phosphate acyltransferase alpha (AGPAT1, Q99943); Diacylglycerol O-acyltransferase 1 (DGAT1, O75907); Phosphatidate phosphatase LPIN1 (LPIN1, Q14693)

## Metabolites
Coenzyme A; DG(10:0/14:0/0:0); Decanoyl-CoA; Dihydroxyacetone phosphate; Glycerol 3-phosphate; Hydrogen Ion; LPA(10:0/0:0); NAD; NADH; PA(10:0/14:0); Palmityl-CoA; Phosphate; TG(10:0/14:0/16:0); Tetradecanoyl-CoA; Water

## References
PMID 18238778, PMID 21873652, PMID 16214399, PMID 8944226, PMID 24549054, PMID 7772607, PMID 14702039, PMID 17974005

Pathway: De Novo Triacylglycerol Biosynthesis TG(10:0/14:0/16:0) (SMP0026725, PW027600)